One subsystem of Lbplantarum_w_media (Doeme/ISB18), a genome-scale metabolic model of Lactiplantibacillus plantarum WCFS1: 8 reactions and 8 genes.
The model file names no subsystems; reactions are grouped by the subsystem or pathway that their identifiers have in BiGG, VMH, KEGG or MetaCyc, so a group may be only a fragment of its pathway.

1. alanine racemase, EC 5.1.1.1
   L-Alanine ⇌ D-Alanine  (cytosol)
   Genes: lp_0523

2. L alanine transaminase, EC 2.6.1.2
   2-Oxoglutarate [cytosol] + L-Alanine [cytosol] ⇌ L-Glutamate [cytosol] + pyruvate [[]

3. aspartate transaminase, EC 2.6.1.1
   2-Oxoglutarate + L-Aspartate ⇌ L-Glutamate + Oxaloacetate  (cytosol)
   Genes: lp_1739

4. aspartase racemase, EC 5.1.1.13
   D-aspartate(1-) ⇌ L-Aspartate  (cytosol)
   Genes: lp_1523

5. asparagine synthase glutamine hydrolysing, EC 6.3.5.4
   L-Aspartate + ATP(4-) + L-Glutamine + H2O → AMP + L-Asparagine + L-Glutamate + H+ + Diphosphate  (cytosol)
   Genes: lp_0980 or lp_3085

6. L asparaginase, EC 3.5.1.1, 3.5.1.38, 3.5.5.4
   L-Asparagine + H2O → L-Aspartate + Ammonium  (cytosol)
   Genes: lp_2738

7. asparagine synthetase, EC 6.3.1.1, 6.3.5.4
   L-Aspartate + ATP(4-) + Ammonium → AMP + L-Asparagine + H+ + Diphosphate  (cytosol)
   Genes: lp_0957

8. L aspartase, EC 4.3.1.1
   L-Aspartate → Fumarate + Ammonium  (cytosol)
   Genes: lp_2830

Subsystem: Alanine and Aspartate Metabolism